. (ModelSEED/MicrobiomeNotebooks): Thiamine metabolism
Organism: Phocaeicola coprocola DSM 17136
8 reactions and 8 genes.
The model file names no subsystems; reactions are grouped by the subsystem or pathway that their identifiers have in BiGG, VMH, KEGG or MetaCyc, so a group may be only a fragment of its pathway.

1. ATP:4-amino-5-hydroxymethyl-2-methylpyrimidine 5-phosphotransferase (rxn02484_c0), EC 2.7.1.49
   ATP + Toxopyrimidine → ADP + H+ + 4-Amino-5-phosphomethyl-2-methylpyrimidine  (cytosol)
   Genes: LBKKEJ_11940 or LBKKEJ_15100

2. ATP:4-amino-2-methyl-5-phosphomethylpyrimidine phosphotransferase (rxn03108_c0), EC 2.7.4.7
   ATP + H+ + 4-Amino-5-phosphomethyl-2-methylpyrimidine → ADP + 4-Amino-2-methyl-5-diphosphomethylpyrimidine  (cytosol)
   Genes: LBKKEJ_11940 or LBKKEJ_15100

3. 2-methyl-4-amino-5-hydroxymethylpyrimidine-diphosphate:4-methyl-5-(2-phosphoethyl)-thiazole 2-methyl-4-aminopyridine-5-methenyltransferase (rxn02305_c0), EC 2.5.1.3
   4-Methyl-5--2-phosphoethyl-thiazole + 4-Amino-2-methyl-5-diphosphomethylpyrimidine → PPi + Thiamine phosphate  (cytosol)
   Genes: LBKKEJ_16260

4. ATP:thiamin-phosphate phosphotransferase (rxn00438_c0), EC 2.7.4.16
   ATP + H+ + Thiamine phosphate → ADP + TPP  (cytosol)
   Genes: LBKKEJ_03480

5. thiamine-phosphate diphosphorylase (rxn23042_c0), EC 2.5.1.3
   2 H+ + 4-Amino-2-methyl-5-diphosphomethylpyrimidine + 2-(2-Carboxy-4-methylthiazol-5-yl)ethyl phosphate → CO2 + PPi + Thiamine phosphate  (cytosol)
   Genes: LBKKEJ_16260

6. 1-Deoxy-D-xylulose-5-phosphate pyruvate-lyase (carboxylating) (rxn03909_c0), EC 2.2.1.7
   Pyruvate + H+ + Glyceraldehyde3-phosphate → CO2 + 1-deoxy-D-xylulose5-phosphate  (cytosol)
   Genes: LBKKEJ_02810 or LBKKEJ_16250

7. 2-(2-carboxy-4-methylthiazol-5-yl)ethyl phosphate isomerase (rxn16823_c0), EC 5.3.99.10
   (2R,5Z)-4-methyl-5-[2-(phosphonatooxy)ethylidene]-2,5-dihydro-1,3-thiazole-2-carboxylate → 2-(2-Carboxy-4-methylthiazol-5-yl)ethyl phosphate  (cytosol)
   Genes: LBKKEJ_16285

8. thiC (gene name) (rxn20643_c0), EC 4.1.99.17
   S-Adenosyl-L-methionine + AIR → Formate + L-Methionine + H+ + CO + 4-Amino-5-phosphomethyl-2-methylpyrimidine + 5'-Deoxyadenosine  (cytosol)
   Genes: LBKKEJ_16270

Genes: LBKKEJ_16260, LBKKEJ_11940, LBKKEJ_15100, LBKKEJ_02810, LBKKEJ_16250, LBKKEJ_03480, LBKKEJ_16285, LBKKEJ_16270